Recon2.2_FBC_gene_names_fixed (PhysiCelldFBA/dfba_sbml_models): Nucleotide interconversion
Organism: an organism or community that the file does not name
7 reactions and 9 genes.
The model file names no subsystems; reactions are grouped by the subsystem or pathway that their identifiers have in BiGG, VMH, KEGG or MetaCyc, so a group may be only a fragment of its pathway.

1. Xanthine:NAD+ oxidoreductase Purine metabolism EC:1.17.1.4 (r0394)
   H2O + hypoxanthine + NAD(1-) -> H+ + NADH(2-) + 9H-xanthine  (cytoplasm)
   Genes: HGNC_12805

2. Hypoxanthine:oxygen oxidoreductase Purine metabolism EC:1.17.3.2 (r0395)
   H2O + hypoxanthine + dioxygen -> hydrogen peroxide + 9H-xanthine  (cytoplasm)
   Genes: HGNC_12805

3. 2-Deoxyadenosine 5-diphosphate:oxidized-thioredoxin 2-oxidoreductase Purine metabolism EC:1.17.4.1 (r0470)
   dATP(4-) + H2O + thioredoxin disulfide -> ATP(4-) + thioredoxin  (cytoplasm)
   Genes: HGNC_10451 and HGNC_10452 and HGNC_17296

4. ATP:AMP phosphotransferase Purine metabolism EC:2.7.4.11 (r0345)
   ATP(4-) + dAMP(2-) <-> ADP(3-) + dADP(3-)  (cytoplasm)
   Genes: HGNC_20091 or HGNC_361 or HGNC_362 or HGNC_363 or HGNC_365

5. ATP:deoxyguanosine 5-phosphotransferase Purine metabolism EC:2.7.1.113 (r0456)
   ATP(4-) + 2'-deoxyguanosine -> ADP(3-) + dGMP(2-) + H+  (cytoplasm)

6. 2-Deoxyadenosine 5-diphosphate:oxidized-thioredoxin 2-oxidoreductase Purine metabolism EC:1.17.4.1 (r0474)
   dCTP + H2O + thioredoxin disulfide <-> CTP(4-) + thioredoxin  (cytoplasm)
   Genes: HGNC_10451 and HGNC_10452 and HGNC_17296

7. Guanosine aminohydrolase EC:3.5.4.15 (r1384)
   guanosine + H2O + H+ <-> ammonium + xanthosine  (cytoplasm)